One subsystem of KBase model GCF_001443605.1, a genome-scale metabolic model of Salinivirga cyanobacteriivorans: 3 reactions and 7 genes.
The model file names no subsystems; reactions are grouped by the subsystem or pathway that their identifiers have in BiGG, VMH, KEGG or MetaCyc, so a group may be only a fragment of its pathway.

- H2O + Cys-Gly <=> Glycine + L-Cysteine in the cytosol. L-cysteinylglycine dipeptidase (EC 3.4.11.1, 3.4.11.2, 3.4.11.23), encoded by L21SP5_RS00010 or L21SP5_RS09050 or (L21SP5_RS15860 and L21SP5_RS01655) or L21SP5_RS02530 or (L21SP5_RS02530 and L21SP5_RS04375).
- L-Glutamate + Cys-Gly => H2O + GSH in the cytosol. glutathione gamma-glutamylaminopeptidase (EC 2.3.2.2, 3.4.19.13), no gene assigned.
- H2O2 + 2 GSH => 2 H2O + Oxidized glutathione in the cytosol. Glutathione:hydrogen-peroxide oxidoreductase (EC 1.11.1.9), encoded by L21SP5_RS08070.

Genes: L21SP5_RS00010, L21SP5_RS09050, L21SP5_RS15860, L21SP5_RS01655, L21SP5_RS02530, L21SP5_RS04375, L21SP5_RS08070

Subsystem: Glutathione metabolism